A KEGG organism pathway
Organism: Dehalogenimonas etheniformans (Prokaryotes > Bacteria > Chloroflexota > Dehalogenimonas)
Projected from a reference pathway through KEGG orthologs, so not all of it need apply to this organism.
Only part of this genome's gene assignments is listed here. (part 2 of 4)

Reaction sequence 22 (genes listed for only part of it):
7) 3-Phospho-D-glyceroyl phosphate <=> 3-Phospho-D-glycerate. Reaction R01512.
8) 3-Phospho-D-glycerate <=> 2-Phospho-D-glycerate. 2-Phospho-D-glycerate <=> 3-Phospho-D-glycerate (R01518, EC 5.4.2.12). Catalysed by 2,3-bisphosphoglycerate-independent phosphoglycerate mutase: HX448_01835, HX448_06055.
9) 2-Phospho-D-glycerate <=> Phosphoenolpyruvate. 2-Phospho-D-glycerate <=> Phosphoenolpyruvate + H2O (R00658, EC 4.2.1.11). Catalysed by enolase 1/2/3: HX448_05330, eno (HX448_06440).
10) Phosphoenolpyruvate <=> Pyruvate. ATP + Pyruvate <=> ADP + Phosphoenolpyruvate (R00200, EC 2.7.1.40). Catalysed by pyruvate kinase: pyk (HX448_04140).

Reaction sequence 23 (genes listed for only part of it):
1) L-Aspartate <=> 4-Phospho-L-aspartate. Reaction R00480 (HX448_01850), as in step 1 of reaction sequence 3.
2) 4-Phospho-L-aspartate <=> L-Aspartate 4-semialdehyde. Reaction R02291 (HX448_07275), as in step 2 of reaction sequence 3.
3) L-Aspartate 4-semialdehyde <=> (2S,4S)-4-Hydroxy-2,3,4,5-tetrahydrodipicolinate. Reaction R10147 (dapA), as in step 3 of reaction sequence 3.
4) (2S,4S)-4-Hydroxy-2,3,4,5-tetrahydrodipicolinate <=> 2,3,4,5-Tetrahydrodipicolinate. Reaction R04198 (HX448_07270), as in step 4 of reaction sequence 3. Alternatively: Reaction R04199 (HX448_07270), as in step 4 of reaction sequence 3.
5) 2,3,4,5-Tetrahydrodipicolinate <=> N-Succinyl-2-L-amino-6-oxoheptanedioate. Reaction R04365.
6) N-Succinyl-2-L-amino-6-oxoheptanedioate <=> N-Succinyl-LL-2,6-diaminoheptanedioate. N-Succinyl-LL-2,6-diaminoheptanedioate + 2-Oxoglutarate <=> N-Succinyl-2-L-amino-6-oxoheptanedioate + L-Glutamate (R04475, EC 2.6.1.17). Catalysed by acetylornithine/N-succinyldiaminopimelate aminotransferase: HX448_04525.
7) N-Succinyl-LL-2,6-diaminoheptanedioate <=> LL-2,6-Diaminoheptanedioate. N-Succinyl-LL-2,6-diaminoheptanedioate + H2O <=> Succinate + LL-2,6-Diaminoheptanedioate (R02734, EC 3.5.1.18). Catalysed by succinyl-diaminopimelate desuccinylase: HX448_08400.
8) LL-2,6-Diaminoheptanedioate <=> meso-2,6-Diaminoheptanedioate. Reaction R02735 (HX448_06070), as in step 6 of reaction sequence 3.
9) meso-2,6-Diaminoheptanedioate <=> L-Lysine. Reaction R00451 (lysA), as in step 7 of reaction sequence 3.

Reaction sequence 24 (genes listed for only part of it):
1) GTP <=> 2,5-Diamino-6-(5-phospho-D-ribosylamino)pyrimidin-4(3H)-one. GTP + 4 H2O <=> Formate + 2,5-Diamino-6-(5-phospho-D-ribosylamino)pyrimidin-4(3H)-one + 2 Orthophosphate (R00425, EC 3.5.4.25). Catalysed by 3,4-dihydroxy 2-butanone 4-phosphate synthase / GTP cyclohydrolase II: HX448_07685.
2) 2,5-Diamino-6-(5-phospho-D-ribosylamino)pyrimidin-4(3H)-one <=> 5-Amino-6-(5'-phosphoribosylamino)uracil. 2,5-Diamino-6-(5-phospho-D-ribosylamino)pyrimidin-4(3H)-one + H2O <=> 5-Amino-6-(5'-phosphoribosylamino)uracil + Ammonia (R03459, EC 3.5.4.26). Catalysed by diaminohydroxyphosphoribosylaminopyrimidine deaminase / 5-amino-6-(5-phosphoribosylamino)uracil reductase: ribD (HX448_07695).
3) 5-Amino-6-(5'-phosphoribosylamino)uracil <=> 5-Amino-6-(5'-phospho-D-ribitylamino)uracil. 5-Amino-6-(5'-phospho-D-ribitylamino)uracil + NADP+ <=> 5-Amino-6-(5'-phosphoribosylamino)uracil + NADPH + H+ (R03458, EC 1.1.1.193). Catalysed by diaminohydroxyphosphoribosylaminopyrimidine deaminase / 5-amino-6-(5-phosphoribosylamino)uracil reductase: ribD.
4) 5-Amino-6-(5'-phospho-D-ribitylamino)uracil <=> 5-Amino-6-(1-D-ribitylamino)uracil. Reaction R07280.
5) New starting compound: D-Ribulose 5-phosphate <=> L-3,4-Dihydroxybutan-2-one 4-phosphate. D-Ribulose 5-phosphate <=> L-3,4-Dihydroxybutan-2-one 4-phosphate + Formate (R07281, EC 4.1.99.12). Catalysed by 3,4-dihydroxy 2-butanone 4-phosphate synthase / GTP cyclohydrolase II: HX448_07685.
6) 5-Amino-6-(1-D-ribitylamino)uracil + L-3,4-Dihydroxybutan-2-one 4-phosphate <=> 6,7-Dimethyl-8-(D-ribityl)lumazine. 5-Amino-6-(1-D-ribitylamino)uracil + L-3,4-Dihydroxybutan-2-one 4-phosphate <=> 6,7-Dimethyl-8-(D-ribityl)lumazine + 2 H2O + Orthophosphate (R04457, EC 2.5.1.78). Catalysed by 6,7-dimethyl-8-ribityllumazine synthase: HX448_07680.
7) 6,7-Dimethyl-8-(D-ribityl)lumazine <=> Riboflavin. 2 6,7-Dimethyl-8-(D-ribityl)lumazine <=> Riboflavin + 5-Amino-6-(1-D-ribitylamino)uracil (R00066, EC 2.5.1.9). Catalysed by riboflavin synthase: HX448_07690.
8) Riboflavin <=> FMN. ATP + Riboflavin <=> ADP + FMN (R00549, EC 2.7.1.26). Catalysed by riboflavin kinase / FMN adenylyltransferase: HX448_06400.
9) FMN <=> FAD. ATP + FMN <=> Diphosphate + FAD (R00161, EC 2.7.7.2). Catalysed by riboflavin kinase / FMN adenylyltransferase: HX448_06400.

Reaction sequence 25 (genes listed for only part of it):
1) 5-Phospho-alpha-D-ribose 1-diphosphate <=> 1-(5-Phospho-D-ribosyl)-ATP. 1-(5-Phospho-D-ribosyl)-ATP + Diphosphate <=> ATP + 5-Phospho-alpha-D-ribose 1-diphosphate (R01071, EC 2.4.2.17). Catalysed by ATP phosphoribosyltransferase: hisG (HX448_05175).
2) 1-(5-Phospho-D-ribosyl)-ATP <=> Phosphoribosyl-AMP. Reaction R04035.
3) Phosphoribosyl-AMP <=> 5-(5-Phospho-D-ribosylaminoformimino)-1-(5-phosphoribosyl)-imidazole-4-carboxamide. Phosphoribosyl-AMP + H2O <=> 5-(5-Phospho-D-ribosylaminoformimino)-1-(5-phosphoribosyl)-imidazole-4-carboxamide (R04037, EC 3.5.4.19). Catalysed by phosphoribosyl-AMP cyclohydrolase: hisI (HX448_09030).
4) 5-(5-Phospho-D-ribosylaminoformimino)-1-(5-phosphoribosyl)-imidazole-4-carboxamide <=> N-(5'-Phospho-D-1'-ribulosylformimino)-5-amino-1-(5''-phospho-D-ribosyl)-4-imidazolecarboxamide (R04640, EC 5.3.1.16). Catalysed by phosphoribosylformimino-5-aminoimidazole carboxamide ribotide isomerase: hisA (HX448_09025).
5) N-(5'-Phospho-D-1'-ribulosylformimino)-5-amino-1-(5''-phospho-D-ribosyl)-4-imidazolecarboxamide <=> D-erythro-1-(Imidazol-4-yl)glycerol 3-phosphate. N-(5'-Phospho-D-1'-ribulosylformimino)-5-amino-1-(5''-phospho-D-ribosyl)-4-imidazolecarboxamide + L-Glutamine <=> D-erythro-1-(Imidazol-4-yl)glycerol 3-phosphate + 1-(5'-Phosphoribosyl)-5-amino-4-imidazolecarboxamide + L-Glutamate (R04558, EC 4.3.2.10). Catalysed by imidazole glycerol-phosphate synthase subunit HisF: hisF (HX448_06910); imidazole glycerol-phosphate synthase subunit HisH: hisH (HX448_06925).
6) D-erythro-1-(Imidazol-4-yl)glycerol 3-phosphate <=> 3-(Imidazol-4-yl)-2-oxopropyl phosphate. D-erythro-1-(Imidazol-4-yl)glycerol 3-phosphate <=> 3-(Imidazol-4-yl)-2-oxopropyl phosphate + H2O (R03457, EC 4.2.1.19). Catalysed by imidazoleglycerol-phosphate dehydratase: hisB (HX448_05190).
7) 3-(Imidazol-4-yl)-2-oxopropyl phosphate <=> L-Histidinol phosphate. L-Histidinol phosphate + 2-Oxoglutarate <=> 3-(Imidazol-4-yl)-2-oxopropyl phosphate + L-Glutamate (R03243, EC 2.6.1.9). Catalysed by histidinol-phosphate aminotransferase: hisC (HX448_05185).
8) L-Histidinol phosphate <=> L-Histidinol. Reaction R03013.
9) L-Histidinol <=> L-Histidinal. L-Histidinol + NAD+ <=> L-Histidinal + NADH + H+ (R03012, EC 1.1.1.23). Catalysed by histidinol dehydrogenase: hisD (HX448_05180).
10) L-Histidinal <=> L-Histidine. L-Histidinal + H2O + NAD+ <=> L-Histidine + NADH + H+ (R01163, EC 1.1.1.23). Catalysed by histidinol dehydrogenase: hisD.

Reaction sequence 26:
1) ADP <=> dADP. dADP + Thioredoxin disulfide + H2O <=> Thioredoxin + ADP (R02017, EC 1.17.4.1). Catalysed by ribonucleoside-diphosphate reductase alpha chain: HX448_01210, HX448_01255, HX448_02945, HX448_03215, HX448_03380, HX448_03445, HX448_04000, HX448_07565, HX448_09820, HX448_10025.
2) dADP <=> dATP. ATP + dADP <=> ADP + dATP (R01137, EC 2.7.4.6). Catalysed by nucleoside-diphosphate kinase: ndk.
3) New starting compound: GDP <=> dGDP. dGDP + Thioredoxin disulfide + H2O <=> GDP + Thioredoxin (R02019, EC 1.17.4.1). Catalysed by ribonucleoside-diphosphate reductase alpha chain: HX448_01210, HX448_01255, HX448_02945, HX448_03215, HX448_03380, HX448_03445, HX448_04000, HX448_07565, HX448_09820, HX448_10025.
4) dGDP <=> dGTP. ATP + dGDP <=> ADP + dGTP (R01857, EC 2.7.4.6). Catalysed by nucleoside-diphosphate kinase: ndk.
5) New starting compound: CDP <=> dCDP. dCDP + Thioredoxin disulfide + H2O <=> Thioredoxin + CDP (R02024, EC 1.17.4.1). Catalysed by ribonucleoside-diphosphate reductase alpha chain: HX448_01210, HX448_01255, HX448_02945, HX448_03215, HX448_03380, HX448_03445, HX448_04000, HX448_07565, HX448_09820, HX448_10025.
6) dCDP <=> dCTP. ATP + dCDP <=> ADP + dCTP (R02326, EC 2.7.4.6). Catalysed by nucleoside-diphosphate kinase: ndk.
7) New starting compound: UDP <=> dUDP. dUDP + Thioredoxin disulfide + H2O <=> Thioredoxin + UDP (R02018, EC 1.17.4.1). Catalysed by ribonucleoside-diphosphate reductase alpha chain: HX448_01210, HX448_01255, HX448_02945, HX448_03215, HX448_03380, HX448_03445, HX448_04000, HX448_07565, HX448_09820, HX448_10025.
8) dUDP <=> dUTP. ATP + dUDP <=> ADP + dUTP (R02331, EC 2.7.4.6). Catalysed by nucleoside-diphosphate kinase: ndk.

Reaction sequence 27 (genes listed for only part of it):
1) D-Glyceraldehyde 3-phosphate + Pyruvate <=> 1-Deoxy-D-xylulose 5-phosphate. Pyruvate + D-Glyceraldehyde 3-phosphate <=> 1-Deoxy-D-xylulose 5-phosphate + CO2 (R05636, EC 2.2.1.7). Catalysed by 1-deoxy-D-xylulose-5-phosphate synthase: HX448_06045.
2) 1-Deoxy-D-xylulose 5-phosphate <=> 2-C-Methyl-D-erythritol 4-phosphate. 2-C-Methyl-D-erythritol 4-phosphate + NADP+ <=> 1-Deoxy-D-xylulose 5-phosphate + NADPH + H+ (R05688, EC 1.1.1.267). Catalysed by 1-deoxy-D-xylulose-5-phosphate reductoisomerase: HX448_02410.
3) 2-C-Methyl-D-erythritol 4-phosphate <=> 4-(Cytidine 5'-diphospho)-2-C-methyl-D-erythritol. 2-C-Methyl-D-erythritol 4-phosphate + CTP <=> 4-(Cytidine 5'-diphospho)-2-C-methyl-D-erythritol + Diphosphate (R05633, EC 2.7.7.60). Catalysed by 2-C-methyl-D-erythritol 4-phosphate cytidylyltransferase: ispD (HX448_02270).
4) 4-(Cytidine 5'-diphospho)-2-C-methyl-D-erythritol <=> 2-Phospho-4-(cytidine 5'-diphospho)-2-C-methyl-D-erythritol. 4-(Cytidine 5'-diphospho)-2-C-methyl-D-erythritol + ATP <=> 2-Phospho-4-(cytidine 5'-diphospho)-2-C-methyl-D-erythritol + ADP (R05634, EC 2.7.1.148). Catalysed by 4-diphosphocytidyl-2-C-methyl-D-erythritol kinase: ispE (HX448_02320).
5) 2-Phospho-4-(cytidine 5'-diphospho)-2-C-methyl-D-erythritol <=> 2-C-Methyl-D-erythritol 2,4-cyclodiphosphate. 2-Phospho-4-(cytidine 5'-diphospho)-2-C-methyl-D-erythritol <=> 2-C-Methyl-D-erythritol 2,4-cyclodiphosphate + CMP (R05637, EC 4.6.1.12). Catalysed by 2-C-methyl-D-erythritol 2,4-cyclodiphosphate synthase: HX448_02275.
6) 2-C-Methyl-D-erythritol 2,4-cyclodiphosphate <=> 1-Hydroxy-2-methyl-2-butenyl 4-diphosphate. 2-C-Methyl-D-erythritol 2,4-cyclodiphosphate + 2 Reduced ferredoxin <=> 1-Hydroxy-2-methyl-2-butenyl 4-diphosphate + H2O + 2 Oxidized ferredoxin (R08689, EC 1.17.7.1). Catalysed by (E)-4-hydroxy-3-methylbut-2-enyl-diphosphate synthase: ispG (HX448_02420). Alternatively: 1-Hydroxy-2-methyl-2-butenyl 4-diphosphate + H2O + Oxidized flavodoxin <=> 2-C-Methyl-D-erythritol 2,4-cyclodiphosphate + Reduced flavodoxin (R10859, EC 1.17.7.3). Catalysed by (E)-4-hydroxy-3-methylbut-2-enyl-diphosphate synthase: ispG.
7) 1-Hydroxy-2-methyl-2-butenyl 4-diphosphate <=> Isopentenyl diphosphate. 1-Hydroxy-2-methyl-2-butenyl 4-diphosphate + 2 Reduced ferredoxin + 2 H+ <=> Isopentenyl diphosphate + 2 Oxidized ferredoxin + H2O (R05884, EC 1.17.7.4). Catalysed by 4-hydroxy-3-methylbut-2-en-1-yl diphosphate reductase: ispH (HX448_10245).
8) Isopentenyl diphosphate <=> Dimethylallyl diphosphate. Reaction R01123.

Reaction sequence 28:
1) UDP <=> dUDP. Reaction R02018 (HX448_01210, HX448_01255, HX448_02945, HX448_03215, HX448_03380, HX448_03445, HX448_04000, HX448_07565, HX448_09820, HX448_10025), as in step 7 of reaction sequence 26.
2) dUDP <=> dUTP. Reaction R02331 (ndk), as in step 8 of reaction sequence 26.
3) dUTP <=> dUMP. dUTP + H2O <=> dUMP + Diphosphate (R02100, EC 3.6.1.23). Catalysed by dUTP diphosphatase: HX448_09055.
4) dUMP <=> dTMP. dUMP + 5,10-Methylenetetrahydrofolate <=> Dihydrofolate + dTMP (R02101, EC 2.1.1.45). Catalysed by thymidylate synthase: HX448_05300. Alternatively: 5,10-Methylenetetrahydrofolate + dUMP + NADPH + H+ <=> Tetrahydrofolate + dTMP + NADP+ (R06613, EC 2.1.1.148). Catalysed by thymidylate synthase (FAD): thyX (HX448_03635).
5) dTMP <=> dTDP. ATP + dTMP <=> ADP + dTDP (R02094, EC 2.7.4.9). Catalysed by dTMP kinase: tmk (HX448_06520).
6) dTDP <=> dTTP. ATP + dTDP <=> ADP + dTTP (R02093, EC 2.7.4.6). Catalysed by nucleoside-diphosphate kinase: ndk.

Reaction sequence 29:
1) L-Glutamine <=> Carbamoyl phosphate. 2 ATP + L-Glutamine + HCO3- + H2O <=> 2 ADP + Orthophosphate + L-Glutamate + Carbamoyl phosphate (R00575, EC 6.3.5.5). Catalysed by carbamoyl-phosphate synthase large subunit: carB (HX448_08635); carbamoyl-phosphate synthase small subunit: carA (HX448_08630).
2) Carbamoyl phosphate <=> N-Carbamoyl-L-aspartate. Carbamoyl phosphate + L-Aspartate <=> Orthophosphate + N-Carbamoyl-L-aspartate (R01397, EC 2.1.3.2). Catalysed by aspartate carbamoyltransferase catalytic subunit: HX448_08620.
3) N-Carbamoyl-L-aspartate <=> (S)-Dihydroorotate. (S)-Dihydroorotate + H2O <=> N-Carbamoyl-L-aspartate (R01993, EC 3.5.2.3). Catalysed by dihydroorotase: HX448_08625.
4) (S)-Dihydroorotate <=> Orotate. (S)-Dihydroorotate + NAD+ <=> Orotate + H+ + NADH (R01869, EC 1.3.1.14). Catalysed by dihydroorotate dehydrogenase (NAD+) catalytic subunit: HX448_02475.
5) Orotate + 5-Phospho-alpha-D-ribose 1-diphosphate <=> Orotidine 5'-phosphate. Orotidine 5'-phosphate + Diphosphate <=> Orotate + 5-Phospho-alpha-D-ribose 1-diphosphate (R01870, EC 2.4.2.10). Catalysed by orotate phosphoribosyltransferase: HX448_08590.
6) Orotidine 5'-phosphate <=> UMP. Orotidine 5'-phosphate <=> UMP + CO2 (R00965, EC 4.1.1.23). Catalysed by orotidine-5'-phosphate decarboxylase: pyrF (HX448_01535).

Reaction sequence 30 (genes listed for only part of it):
1) CO2 <=> CO. CO + H2O + 2 Oxidized ferredoxin <=> CO2 + 2 Reduced ferredoxin + 2 H+ (R07157, EC 1.2.7.4). Catalysed by anaerobic carbon-monoxide dehydrogenase iron sulfur subunit: HX448_06930.
2) From the substrate of step 1: CO2 <=> Formate. Formate + NADP+ <=> CO2 + NADPH + H+ (R00134, EC 1.17.1.10). Catalysed by formate dehydrogenase (NADP+) alpha subunit: fdhF (HX448_07080).
3) Formate + Tetrahydrofolate <=> 10-Formyltetrahydrofolate. Reaction R00943 (HX448_06175), as in step 4 of reaction sequence 13.
4) 10-Formyltetrahydrofolate <=> 5,10-Methenyltetrahydrofolate. Reaction R01655 (folD), as in step 3 of reaction sequence 13.
5) 5,10-Methenyltetrahydrofolate <=> 5,10-Methylenetetrahydrofolate. Reaction R01220 (folD), as in step 2 of reaction sequence 13.
6) 5,10-Methylenetetrahydrofolate <=> 5-Methyltetrahydrofolate. Reaction R07168.
7) CO + 5-Methyltetrahydrofolate => Tetrahydrofolate + Acetyl-CoA. 5-Methyltetrahydrofolate + Co(I) corrinoid protein + H+ <=> Methyl-Co(III) corrinoid protein + Tetrahydrofolate (R02289). Then: Acetyl-CoA + Co(I) corrinoid protein + H+ <=> CO + Methyl-Co(III) corrinoid protein + CoA (R08433, EC 2.3.1.169). Catalysed by acetyl-CoA synthase: cdhC (HX448_06200). Alternatively: Tetrahydrofolate + Acetyl-CoA <=> 5-Methyltetrahydrofolate + CoA + CO (R10243, EC 2.3.1.169). Catalysed by acetyl-CoA decarbonylase/synthase, CODH/ACS complex subunit delta: HX448_06195; acetyl-CoA decarbonylase/synthase, CODH/ACS complex subunit gamma: HX448_06205; acetyl-CoA synthase: cdhC.

Reaction sequence 31 (genes listed for only part of it):
1) L-Aspartate <=> 4-Phospho-L-aspartate. Reaction R00480 (HX448_01850), as in step 1 of reaction sequence 3.
2) 4-Phospho-L-aspartate <=> L-Aspartate 4-semialdehyde. Reaction R02291 (HX448_07275), as in step 2 of reaction sequence 3.
3) L-Aspartate 4-semialdehyde <=> L-Homoserine. L-Homoserine + NAD+ <=> L-Aspartate 4-semialdehyde + NADH + H+ (R01773, EC 1.1.1.3). Catalysed by homoserine dehydrogenase: HX448_07005. Alternatively: L-Homoserine + NADP+ <=> L-Aspartate 4-semialdehyde + NADPH + H+ (R01775, EC 1.1.1.3). Catalysed by homoserine dehydrogenase: HX448_07005.
4) L-Homoserine <=> O-Succinyl-L-homoserine. Succinyl-CoA + L-Homoserine <=> CoA + O-Succinyl-L-homoserine (R01777, EC 2.3.1.46). Catalysed by homoserine O-acetyltransferase/O-succinyltransferase: HX448_09980.
5) O-Succinyl-L-homoserine <=> L-Cystathionine. Reaction R03260.
6) From the product of step 3: L-Homoserine <=> O-Phospho-L-homoserine. Reaction R01771.
7) O-Phospho-L-homoserine <=> L-Cystathionine. Reaction R13363.
8) L-Cystathionine <=> L-Homocysteine. L-Cystathionine + H2O <=> L-Homocysteine + Ammonia + Pyruvate (R01286, EC 4.4.1.13). Catalysed by cysteine-S-conjugate beta-lyase: HX448_09065.
9) L-Homocysteine <=> L-Methionine. Reaction R00946 or R04405.

Reaction sequence 32 (genes listed for only part of it):
1) Acetyl-CoA <=> Pyruvate. 2 Reduced ferredoxin + Acetyl-CoA + CO2 + 2 H+ <=> 2 Oxidized ferredoxin + Pyruvate + CoA (R01196, EC 1.2.7.1, 1.2.7.11). Catalysed by pyruvate ferredoxin oxidoreductase alpha subunit: porA (HX448_05645); pyruvate ferredoxin oxidoreductase beta subunit: HX448_05650; pyruvate ferredoxin oxidoreductase delta subunit: HX448_05640; pyruvate ferredoxin oxidoreductase gamma subunit: HX448_05635; 2-oxoglutarate/2-oxoacid ferredoxin oxidoreductase subunit alpha: HX448_04595; 2-oxoglutarate/2-oxoacid ferredoxin oxidoreductase subunit beta: HX448_04600.
2) Pyruvate <=> Oxaloacetate. ATP + Pyruvate + HCO3- <=> ADP + Orthophosphate + Oxaloacetate (R00344, EC 6.4.1.1). Catalysed by pyruvate carboxylase subunit A: HX448_03805; pyruvate carboxylase subunit B: HX448_07780.
3) Oxaloacetate <=> (S)-Malate. (S)-Malate + NAD+ <=> Oxaloacetate + NADH + H+ (R00342, EC 1.1.1.37). Catalysed by malate dehydrogenase: mdh (HX448_07750).
4) (S)-Malate <=> Fumarate. (S)-Malate <=> Fumarate + H2O (R01082, EC 4.2.1.2). Catalysed by fumarate hydratase subunit alpha: HX448_07745; fumarate hydratase subunit beta: HX448_07740.
5) Fumarate <=> Succinate. Reaction R10660.
6) Succinate <=> Succinyl-CoA. Reaction R00405.
7) Succinyl-CoA <=> 2-Oxoglutarate. 2 Reduced ferredoxin + Succinyl-CoA + CO2 + 2 H+ <=> 2 Oxidized ferredoxin + 2-Oxoglutarate + CoA (R01197, EC 1.2.7.11, 1.2.7.3). Catalysed by 2-oxoglutarate/2-oxoacid ferredoxin oxidoreductase subunit alpha: HX448_04595; 2-oxoglutarate/2-oxoacid ferredoxin oxidoreductase subunit beta: HX448_04600.

Reaction sequence 33 (genes listed for only part of it):
1) GTP <=> Formamidopyrimidine nucleoside triphosphate. GTP + H2O <=> Formamidopyrimidine nucleoside triphosphate (R00428, EC 3.5.4.16). Catalysed by GTP cyclohydrolase IA: folE (HX448_06990).
2) Formamidopyrimidine nucleoside triphosphate <=> 2,5-Diaminopyrimidine nucleoside triphosphate. Formamidopyrimidine nucleoside triphosphate + H2O <=> 2,5-Diaminopyrimidine nucleoside triphosphate + Formate (R05046, EC 3.5.4.16). Catalysed by GTP cyclohydrolase IA: folE.
3) 2,5-Diaminopyrimidine nucleoside triphosphate <=> 2,5-Diamino-6-(5'-triphosphoryl-3',4'-trihydroxy-2'-oxopentyl)-amino-4-oxopyrimidine (R05048, EC 3.5.4.16). Catalysed by GTP cyclohydrolase IA: folE.
4) 2,5-Diamino-6-(5'-triphosphoryl-3',4'-trihydroxy-2'-oxopentyl)-amino-4-oxopyrimidine <=> 7,8-Dihydroneopterin 3'-triphosphate. 7,8-Dihydroneopterin 3'-triphosphate + H2O <=> 2,5-Diamino-6-(5'-triphosphoryl-3',4'-trihydroxy-2'-oxopentyl)-amino-4-oxopyrimidine (R04639, EC 3.5.4.16). Catalysed by GTP cyclohydrolase IA: folE.
5) 7,8-Dihydroneopterin 3'-triphosphate <=> 6-Pyruvoyltetrahydropterin. 7,8-Dihydroneopterin 3'-triphosphate <=> 6-Pyruvoyltetrahydropterin + Triphosphate (R04286, EC 4.2.3.12). Catalysed by 6-pyruvoyltetrahydropterin/6-carboxytetrahydropterin synthase: queD (HX448_01410).
6) 6-Pyruvoyltetrahydropterin <=> Tetrahydrobiopterin. Reaction R08208.

Reaction sequence 34 (genes listed for only part of it):
1) L-Valine <=> 3-Methyl-2-oxobutanoic acid. Reaction R01214 (HX448_01750), as in step 5 of reaction sequence 1.
2) 3-Methyl-2-oxobutanoic acid <=> 2-Dehydropantoate. 5,10-Methylenetetrahydrofolate + 3-Methyl-2-oxobutanoic acid + H2O <=> Tetrahydrofolate + 2-Dehydropantoate (R01226, EC 2.1.2.11). Catalysed by 3-methyl-2-oxobutanoate hydroxymethyltransferase: panB (HX448_06630).
3) 2-Dehydropantoate <=> (R)-Pantoate. Reaction R02472.
4) New starting compound: L-Aspartate <=> beta-Alanine. L-Aspartate <=> beta-Alanine + CO2 (R00489, EC 4.1.1.11). Catalysed by aspartate 1-decarboxylase: HX448_06625.
5) (R)-Pantoate + beta-Alanine <=> Pantothenate. ATP + (R)-Pantoate + beta-Alanine <=> AMP + Diphosphate + Pantothenate (R02473, EC 6.3.2.1). Catalysed by pantoate--beta-alanine ligase: HX448_06635.

Reaction sequence 35 (genes listed for only part of it):
1) GTP <=> (8S)-3',8-Cyclo-7,8-dihydroguanosine 5'-triphosphate. GTP + S-Adenosyl-L-methionine + Reduced acceptor <=> (8S)-3',8-Cyclo-7,8-dihydroguanosine 5'-triphosphate + 5'-Deoxyadenosine + L-Methionine + Acceptor (R09394, EC 4.1.99.22). Catalysed by GTP 3',8-cyclase: moaA (HX448_03675).
2) (8S)-3',8-Cyclo-7,8-dihydroguanosine 5'-triphosphate <=> Precursor Z. (8S)-3',8-Cyclo-7,8-dihydroguanosine 5'-triphosphate + H2O <=> Precursor Z + Diphosphate (R11372, EC 4.6.1.17). Catalysed by cyclic pyranopterin monophosphate synthase: moaC (HX448_03670).
3) Precursor Z <=> Molybdopterin. Reaction R09395.
4) Molybdopterin <=> Adenylated molybdopterin. ATP + Molybdopterin <=> Diphosphate + Adenylated molybdopterin (R09726, EC 2.7.7.75). Catalysed by molybdopterin adenylyltransferase: HX448_03680.
5) Adenylated molybdopterin <=> Molybdoenzyme molybdenum cofactor. Adenylated molybdopterin + Molybdate <=> Molybdoenzyme molybdenum cofactor + AMP + H2O (R09735, EC 2.10.1.1). Catalysed by molybdopterin molybdotransferase: HX448_03685.

Reaction sequence 36:
1) Chorismate <=> Prephenate (R01715, EC 5.4.99.5). Catalysed by chorismate mutase / prephenate dehydratase: pheA (HX448_02560).
2) Prephenate <=> 3-(4-Hydroxyphenyl)pyruvate. Prephenate + NAD+ <=> 3-(4-Hydroxyphenyl)pyruvate + CO2 + NADH + H+ (R01728, EC 1.3.1.12). Catalysed by prephenate dehydrogenase: HX448_02555.
3) 3-(4-Hydroxyphenyl)pyruvate <=> L-Tyrosine. L-Tyrosine + 2-Oxoglutarate <=> 3-(4-Hydroxyphenyl)pyruvate + L-Glutamate (R00734, EC 2.6.1.9). Catalysed by histidinol-phosphate aminotransferase: hisC.

Reaction sequence 37:
1) Dimethylallyl diphosphate + Isopentenyl diphosphate <=> Geranyl diphosphate. Dimethylallyl diphosphate + Isopentenyl diphosphate <=> Diphosphate + Geranyl diphosphate (R01658, EC 2.5.1.1). Catalysed by geranylgeranyl diphosphate synthase, type I: HX448_05925.
2) Geranyl diphosphate + Isopentenyl diphosphate <=> trans,trans-Farnesyl diphosphate. Geranyl diphosphate + Isopentenyl diphosphate <=> Diphosphate + trans,trans-Farnesyl diphosphate (R02003, EC 2.5.1.10). Catalysed by geranylgeranyl diphosphate synthase, type I: HX448_05925.
3) trans,trans-Farnesyl diphosphate + Isopentenyl diphosphate <=> Geranylgeranyl diphosphate. trans,trans-Farnesyl diphosphate + Isopentenyl diphosphate <=> Diphosphate + Geranylgeranyl diphosphate (R02061, EC 2.5.1.29). Catalysed by geranylgeranyl diphosphate synthase, type I: HX448_05925.

Reaction sequence 38 (genes listed for only part of it):
1) Pyruvate <=> (R)-2-Methylmalate. Reaction R07399.
2) (R)-2-Methylmalate <=> 2-Methylmaleate. (R)-2-Methylmalate <=> 2-Methylmaleate + H2O (R03896, EC 4.2.1.35). Catalysed by 3-isopropylmalate/(R)-2-methylmalate dehydratase large subunit: leuC, HX448_07775; 3-isopropylmalate/(R)-2-methylmalate dehydratase small subunit: leuD, HX448_07770.
3) 2-Methylmaleate <=> D-erythro-3-Methylmalate. 2-Methylmaleate + H2O <=> D-erythro-3-Methylmalate (R03898, EC 4.2.1.35). Catalysed by 3-isopropylmalate/(R)-2-methylmalate dehydratase large subunit: leuC, HX448_07775; 3-isopropylmalate/(R)-2-methylmalate dehydratase small subunit: leuD, HX448_07770.
4) D-erythro-3-Methylmalate <=> 2-Oxobutanoate. 2-Oxobutanoate + CO2 + NADH + H+ <=> D-erythro-3-Methylmalate + NAD+ (R00994, EC 1.1.1.85). Catalysed by 3-isopropylmalate dehydrogenase: leuB.

Reaction sequence 39 (genes listed for only part of it):
1) Glycine + NAD+ <=> ADP-5-ethyl-4-methylthiazole-2-carboxylate. Reaction R12026.
2) ADP-5-ethyl-4-methylthiazole-2-carboxylate <=> 2-(2-Carboxy-4-methylthiazol-5-yl)ethyl phosphate. Reaction R10711.
3) New starting compound: Aminoimidazole ribotide <=> 4-Amino-2-methyl-5-(phosphooxymethyl)pyrimidine. Aminoimidazole ribotide + S-Adenosyl-L-methionine <=> 4-Amino-2-methyl-5-(phosphooxymethyl)pyrimidine + 5'-Deoxyadenosine + L-Methionine + Formate + CO (R03472, EC 4.1.99.17). Catalysed by phosphomethylpyrimidine synthase: thiC (HX448_06505).
4) 4-Amino-2-methyl-5-(phosphooxymethyl)pyrimidine <=> 4-Amino-5-hydroxymethyl-2-methylpyrimidine diphosphate. Reaction R04509.
5) 4-Amino-5-hydroxymethyl-2-methylpyrimidine diphosphate + 2-(2-Carboxy-4-methylthiazol-5-yl)ethyl phosphate <=> Thiamin monophosphate. 4-Amino-5-hydroxymethyl-2-methylpyrimidine diphosphate + 2-(2-Carboxy-4-methylthiazol-5-yl)ethyl phosphate <=> Thiamin monophosphate + Diphosphate + CO2 (R10712, EC 2.5.1.3). Catalysed by thiamine-phosphate pyrophosphorylase: thiE (HX448_04150), HX448_06540.
6) Thiamin monophosphate <=> Thiamin diphosphate. ATP + Thiamin monophosphate <=> ADP + Thiamin diphosphate (R00617, EC 2.7.4.16). Catalysed by thiamine-monophosphate kinase: thiL (HX448_00075).

Reaction sequence 40 (genes listed for only part of it):
1) D-Fructose 6-phosphate <=> D-Glucosamine 6-phosphate. Reaction R00768 (glmS), as in step 1 of reaction sequence 16.
2) D-Glucosamine 6-phosphate <=> D-Galactosamine 6-phosphate. Reaction R12220.
3) D-Galactosamine 6-phosphate <=> alpha-D-Galactosamine 1-phosphate. Reaction R12221.
4) alpha-D-Galactosamine 1-phosphate <=> N-Acetyl-alpha-D-galactosamine 1-phosphate. Acetyl-CoA + alpha-D-Galactosamine 1-phosphate <=> CoA + N-Acetyl-alpha-D-galactosamine 1-phosphate (R12242, EC 2.3.1.276). Catalysed by UDP-N-acetylglucosamine diphosphorylase / glucose-1-phosphate thymidylyltransferase / UDP-N-acetylgalactosamine diphosphorylase / glucosamine-1-phosphate N-acetyltransferase / galactosamine-1-phosphate N-acetyltransferase: HX448_07245.
5) N-Acetyl-alpha-D-galactosamine 1-phosphate <=> UDP-N-acetyl-D-galactosamine. UTP + N-Acetyl-alpha-D-galactosamine 1-phosphate <=> Diphosphate + UDP-N-acetyl-D-galactosamine (R10183, EC 2.7.7.83). Catalysed by UDP-N-acetylglucosamine diphosphorylase / glucose-1-phosphate thymidylyltransferase / UDP-N-acetylgalactosamine diphosphorylase / glucosamine-1-phosphate N-acetyltransferase / galactosamine-1-phosphate N-acetyltransferase: HX448_07245.

Reaction sequence 41 (genes listed for only part of it):
1) L-Methionine <=> S-Adenosyl-L-methionine. Orthophosphate + Diphosphate + S-Adenosyl-L-methionine <=> ATP + L-Methionine + H2O (R00177, EC 2.5.1.6). Catalysed by S-adenosylmethionine synthetase: HX448_02845.
2) S-Adenosyl-L-methionine <=> S-Adenosyl-L-homocysteine. Reaction R04858.
3) S-Adenosyl-L-homocysteine <=> L-Homocysteine. S-Adenosyl-L-homocysteine + H2O <=> Adenosine + L-Homocysteine (R00192, EC 3.13.2.1). Catalysed by adenosylhomocysteinase: HX448_02850.
4) L-Serine + L-Homocysteine <=> L-Cystathionine. Reaction R01290.

Reaction sequence 42 (genes listed for only part of it):
1) Oxaloacetate + Acetyl-CoA <=> Citrate. Citrate + CoA <=> Acetyl-CoA + H2O + Oxaloacetate (R00351, EC 2.3.3.3). Catalysed by citrate (Re)-synthase: HX448_01875.
2) Citrate <=> Isocitrate. Reaction R01325 then R01900 or R01324.
3) Isocitrate <=> 2-Oxoglutarate. Isocitrate + NAD+ <=> 2-Oxoglutarate + CO2 + NADH + H+ (R00709, EC 1.1.1.41). Catalysed by isocitrate dehydrogenase (NAD+): HX448_07765.

Reaction sequence 43 (genes listed for only part of it):
1) D-Fructose 6-phosphate <=> D-Mannose 6-phosphate. D-Mannose 6-phosphate <=> D-Fructose 6-phosphate (R00772, EC 5.3.1.8). Catalysed by glucose/mannose-6-phosphate isomerase: HX448_02835.
2) D-Mannose 6-phosphate <=> D-Mannose 1-phosphate. Reaction R01818.
3) D-Mannose 1-phosphate <=> GDP-mannose. GTP + D-Mannose 1-phosphate <=> Diphosphate + GDP-mannose (R00885, EC 2.7.7.13). Catalysed by mannose-1-phosphate guanylyltransferase: HX448_07295.

Further reactions:
* Acetyl-[acyl-carrier protein] + Malonyl-[acyl-carrier protein] <=> Acetoacetyl-[acp]. Acetyl-[acyl-carrier protein] + Malonyl-[acyl-carrier protein] <=> Acetoacetyl-[acp] + CO2 + Acyl-carrier protein (R04355, EC 2.3.1.179). Catalysed by 3-oxoacyl-[acyl-carrier-protein] synthase II: fabF (HX448_07040).

The pathway described above: Metabolic pathways - Dehalogenimonas etheniformans
KEGG pathway deth01100
